Organism: Homo sapiens
Category: Metabolic

Summary
A triglyceride (TG, triacylglycerol, TAG, or triacylglyceride) is an ester derived from glycerol and three fatty acids. Triglycerides are the main constituents of body fat in humans and other animals, as well as vegetable fat. They are also present in the blood to enable the bidirectional transference of adipose fat and blood glucose from the liver, and are a major component of human skin oils. (Wikipedia) De novo biosynthesis of triglycerides is also known as the phosphatidic acid pathway, and it is mainly associated with the liver and adipose tissue. All membrane-localized enzymes are coloured dark green in the image. First, dihydroxyacetone phosphate (or glycerone phosphate) from glycolysis is used by the cytosolic enzyme glycerol-3-phosphate dehydrogenase [NAD(+)] to synthesize sn-glycerol 3-phosphate. Second, the mitochondrial outer membrane enzyme glycerol-3-phosphate acyltransferase esterifies an acyl-group to the sn-1 position of sn-glycerol 3-phosphate to form 1-acyl-sn-glycerol 3-phosphate (lysophosphatidic acid or LPA). The next three steps are localized to the endoplasmic reticulum membrane. The enzyme 1-acyl-sn-glycerol-3-phosphate acyltransferase converts LPA into phosphatidic acid (1,2-diacyl-sn-glycerol 3-phosphate) by esterifying an acyl-group to the sn-2 position of the glycerol backbone. Next, magnesium-dependent phosphatidate phosphatase catalyzes the conversion of phosphatidic acid into diacylglycerol. Last, the enzyme diacylglycerol O-acyltransferase synthesizes triacylglycerol from diacylglycerol and a fatty acyl-CoA.

Steps
1. NADH + Dihydroxyacetone phosphate + Hydrogen Ion => NAD + Glycerol 3-phosphate; catalyst: Glycerol-3-phosphate dehydrogenase [NAD(+)], cytoplasmic (GPD1)
2. Anteisoheneicosanoyl-CoA + Glycerol 3-phosphate => Coenzyme A + LPA(a-21:0/0:0); catalyst: Glycerol-3-phosphate acyltransferase 1, mitochondrial (GPAM)
3. Eicosanoyl-CoA + LPA(a-21:0/0:0) => Coenzyme A + PA(a-21:0/20:0); catalyst: 1-acyl-sn-glycerol-3-phosphate acyltransferase alpha (AGPAT1)
4. Water + PA(a-21:0/20:0) => DG(a-21:0/20:0/0:0) + Phosphate; catalyst: Phosphatidate phosphatase LPIN1 (LPIN1)
5. Isohexadecanoyl-CoA + DG(a-21:0/20:0/0:0) => Coenzyme A + TG(a-21:0/20:0/i-16:0); catalyst: Diacylglycerol O-acyltransferase 1 (DGAT1)

Linked pathways
Glycolysis via Dihydroxyacetone phosphate

Proteins
Glycerol-3-phosphate acyltransferase 1, mitochondrial (GPAM, Q9HCL2); Glycerol-3-phosphate dehydrogenase [NAD(+)], cytoplasmic (GPD1, P21695); 1-acyl-sn-glycerol-3-phosphate acyltransferase alpha (AGPAT1, Q99943); Diacylglycerol O-acyltransferase 1 (DGAT1, O75907); Phosphatidate phosphatase LPIN1 (LPIN1, Q14693)

Metabolites
Anteisoheneicosanoyl-CoA; Coenzyme A; DG(a-21:0/20:0/0:0); Dihydroxyacetone phosphate; Eicosanoyl-CoA; Glycerol 3-phosphate; Hydrogen Ion; Isohexadecanoyl-CoA; LPA(a-21:0/0:0); NAD; NADH; PA(a-21:0/20:0); Phosphate; TG(a-21:0/20:0/i-16:0); Water

References
PMID 18238778, PMID 21873652, PMID 16214399, PMID 8944226, PMID 24549054, PMID 7772607, PMID 14702039, PMID 17974005

Pathway: De Novo Triacylglycerol Biosynthesis TG(a-21:0/20:0/i-16:0) (SMP0038147, PW039051)